EMBL GEMs Eggerthia catenaformis OT 569 DSM 20559: Folate Metabolism
Organism: Eggerthia catenaformis OT 569 DSM 20559
5 reactions and 4 genes.
The model file names no subsystems; reactions are grouped by the subsystem or pathway that their identifiers have in BiGG, VMH, KEGG or MetaCyc, so a group may be only a fragment of its pathway.

1. Folate reductase (FOLR2), EC 1.5.1.3
   Nicotinamide adenine dinucleotide phosphate - reduced + Folate => 7,8-Dihydrofolate + Nicotinamide adenine dinucleotide phosphate  (cytosol)
   Genes: HMPREF9943_RS03060 [WP_004801901_1]

2. Formate-tetrahydrofolate ligase (FTHFLi), EC 6.3.4.3
   ATP + Formate + 5,6,7,8-Tetrahydrofolate => 10-Formyltetrahydrofolate + ADP + Phosphate  (cytosol)
   Genes: HMPREF9943_RS07135 [WP_004803478_1] or folD [WP_004804393_1]

3. Methenyltetrahydrofolate cyclohydrolase (MTHFC), EC 3.5.4.9
   H2O + 5,10-Methenyltetrahydrofolate <=> 10-Formyltetrahydrofolate + H+  (cytosol)
   Genes: HMPREF9943_RS07135 [WP_004803478_1] or folD [WP_004804393_1]

4. Glycolaldehyde dehydrogenase (GCALDD), EC 1.2.1.21
   Glycolaldehyde + H2O + Nicotinamide adenine dinucleotide => Glycolate + 2 H+ + Nicotinamide adenine dinucleotide - reduced  (cytosol)
   Genes: HMPREF9943_RS00055 [WP_004801021_1]

5. Methylenetetrahydrofolate dehydrogenase (NADP) (MTHFD), EC 1.5.1.5
   5,10-Methylenetetrahydrofolate + Nicotinamide adenine dinucleotide phosphate <=> 5,10-Methenyltetrahydrofolate + Nicotinamide adenine dinucleotide phosphate - reduced  (cytosol)
   Genes: folD [WP_004804393_1]